ModelinRefCondition_pgp184_6_9_12_15_c (bgoli/cbmpy-dev): Glyoxylate and dicarboxylate metabolism
Organism: an organism or community that the file does not name
5 reactions.
The model file names no subsystems; reactions are grouped by the subsystem or pathway that their identifiers have in BiGG, VMH, KEGG or MetaCyc, so a group may be only a fragment of its pathway.

1. 2-dehydro-3-deoxy-phosphogluconate aldolase (DDPGA), EC 4.1.3.16, 4.1.3.42
   4-Hydroxy-2-oxoglutarate <=> Pyruvate + Glyoxylate  (cytosol)

2. serine-glyoxilate aminotransferase (SPT_syn), EC 2.6.1.45
   Glyoxylate + L-Serine <=> Glycine + Hydroxypyruvate  (cytosol)

3. glyoxylate dehydrogenase (GLXO3r), EC 1.2.3.5
   O2 + H2O + Glyoxylate <=> H+ + Hydrogen peroxide + Oxalate  (cytosol)

4. Glycolate oxidase (GLYCTO1), EC 1.1.3.15
   O2 + Glycolate => Hydrogen peroxide + Glyoxylate  (cytosol)

5. Formate Dehydrogenase (ferrocytochrome c6) (periplasm) (FDH6pp)
   2 Ferricytochrome c6 [periplasm] + Formate [cytosol] => H+ [cytosol] + CO2 [cytosol] + 2 Ferrocytochrome c6 [periplasm]